# De Novo Triacylglycerol Biosynthesis TG(22:2(13Z,16Z)/16:0/22:5(7Z,10Z,13Z,16Z,19Z)) (SMP0025000, PW025875)

Organism: Homo sapiens
Category: Metabolic

## Steps
1. NADH + Dihydroxyacetone phosphate + Hydrogen Ion => NAD + Glycerol 3-phosphate; catalyst: Glycerol-3-phosphate dehydrogenase [NAD(+)], cytoplasmic (GPD1)
2. Docosadienoyl-CoA + Glycerol 3-phosphate => Coenzyme A + LPA(22:2(13Z,16Z)/0:0); catalyst: Glycerol-3-phosphate acyltransferase 1, mitochondrial (GPAM)
3. Palmityl-CoA + LPA(22:2(13Z,16Z)/0:0) => Coenzyme A + PA(22:2(13Z,16Z)/16:0); catalyst: 1-acyl-sn-glycerol-3-phosphate acyltransferase alpha (AGPAT1)
4. Water + PA(22:2(13Z,16Z)/16:0) => DG(22:2(13Z,16Z)/16:0/0:0) + Phosphate; catalyst: Phosphatidate phosphatase LPIN1 (LPIN1)
5. Clupanodonoyl-CoA + DG(22:2(13Z,16Z)/16:0/0:0) => Coenzyme A + TG(22:2(13Z,16Z)/16:0/22:5(7Z,10Z,13Z,16Z,19Z)); catalyst: Diacylglycerol O-acyltransferase 1 (DGAT1)

## Linked pathways
Glycolysis via Dihydroxyacetone phosphate

## Proteins
Glycerol-3-phosphate acyltransferase 1, mitochondrial (GPAM, Q9HCL2); Glycerol-3-phosphate dehydrogenase [NAD(+)], cytoplasmic (GPD1, P21695); 1-acyl-sn-glycerol-3-phosphate acyltransferase alpha (AGPAT1, Q99943); Diacylglycerol O-acyltransferase 1 (DGAT1, O75907); Phosphatidate phosphatase LPIN1 (LPIN1, Q14693)

## Metabolites
Clupanodonoyl-CoA; Coenzyme A; DG(22:2(13Z,16Z)/16:0/0:0); Dihydroxyacetone phosphate; Docosadienoyl-CoA; Glycerol 3-phosphate; Hydrogen Ion; LPA(22:2(13Z,16Z)/0:0); NAD; NADH; PA(22:2(13Z,16Z)/16:0); Palmityl-CoA; Phosphate; TG(22:2(13Z,16Z)/16:0/22:5(7Z,10Z,13Z,16Z,19Z)); Water

## Description
A triglyceride (TG, triacylglycerol, TAG, or triacylglyceride) is an ester derived from glycerol and three fatty acids. Triglycerides are the main constituents of body fat in humans and other animals, as well as vegetable fat. They are also present in the blood to enable the bidirectional transference of adipose fat and blood glucose from the liver, and are a major component of human skin oils. (Wikipedia) De novo biosynthesis of triglycerides is also known as the phosphatidic acid pathway, and it is mainly associated with the liver and adipose tissue. All membrane-localized enzymes are coloured dark green in the image. First, dihydroxyacetone phosphate (or glycerone phosphate) from glycolysis is used by the cytosolic enzyme glycerol-3-phosphate dehydrogenase [NAD(+)] to synthesize sn-glycerol 3-phosphate. Second, the mitochondrial outer membrane enzyme glycerol-3-phosphate acyltransferase esterifies an acyl-group to the sn-1 position of sn-glycerol 3-phosphate to form 1-acyl-sn-glycerol 3-phosphate (lysophosphatidic acid or LPA). The next three steps are localized to the endoplasmic reticulum membrane. The enzyme 1-acyl-sn-glycerol-3-phosphate acyltransferase converts LPA into phosphatidic acid (1,2-diacyl-sn-glycerol 3-phosphate) by esterifying an acyl-group to the sn-2 position of the glycerol backbone. Next, magnesium-dependent phosphatidate phosphatase catalyzes the conversion of phosphatidic acid into diacylglycerol. Last, the enzyme diacylglycerol O-acyltransferase synthesizes triacylglycerol from diacylglycerol and a fatty acyl-CoA.

## References
PMID 18238778, PMID 21873652, PMID 16214399, PMID 8944226, PMID 24549054, PMID 7772607, PMID 14702039, PMID 17974005